Phenylalanine, tyrosine and tryptophan biosynthesis in Selenomonas artemidis (metagenomic species pangenome msp_0603c)
Subsystem of Gut microbiome atlas model msp_0603c, a genome-scale metabolic model of Selenomonas artemidis (metagenomic species pangenome msp_0603c). It holds 18 reactions.
The model file names no subsystems; reactions are grouped by the subsystem or pathway that their identifiers have in BiGG, VMH, KEGG or MetaCyc, so a group may be only a fragment of its pathway.

1. L-Serine hydro-lyase (adding indoleglycerol-phosphate) (rxn00474), EC 4.2.1.20
   L-Serine + indol => H2O + L-Tryptophan  (cytosol)

2. L-Arogenate hydro-lyase (decarboxylating) (rxn00490), EC 4.2.1.51, 4.2.1.91
   H+ + Pretyrosine => H2O + CO2 + L-Phenylalanine  (cytosol)

3. L-Aspartate:2-oxoglutarate aminotransferase (rxn01270), EC 2.6.1.57, 2.6.1.78
   Oxaloacetate + Pretyrosine <=> L-Aspartate + Prephenate  (cytosol)

4. Prephenate hydro-lyase (decarboxylating) (rxn01000), EC 4.2.1.51, 4.2.1.91
   H+ + Prephenate => H2O + CO2 + Phenylpyruvate  (cytosol)

5. Prephenate:NAD+ oxidoreductase(decarboxylating) (rxn01268), EC 1.3.1.12, 1.3.1.43, 1.3.1.52
   NAD + Prephenate => NADH + CO2 + p-hydroxyphenylpyruvate  (cytosol)

6. Phosphoenolpyruvate:D-erythrose-4-phosphate (rxn01332), EC 2.5.1.54, 4.1.2.15
   H2O + Phosphoenolpyruvate + D-Erythrose4-phosphate => Phosphate + H+ + DAHP  (cytosol)

7. 2-Dehydro-3-deoxy-D-arabino-heptonate 7-phosphate phosphate-lyase (rxn02212), EC 4.2.3.4, 4.6.1.3
   DAHP => Phosphate + H+ + 5-Dehydroquinate  (cytosol)

8. 3-Dehydroquinate hydro-lyase (rxn02213), EC 4.2.1.10
   5-Dehydroquinate => H2O + 3-Dehydroshikimate  (cytosol)

9. (1S,2R)-1-C-(indol-3-yl)glycerol 3-phosphate (rxn01682), EC 4.1.2.8, 4.2.1.20
   Glyceraldehyde3-phosphate + indol => Indoleglycerol phosphate  (cytosol)

10. ATP:shikimate 3-phosphotransferase (rxn01739), EC 2.7.1.71
   ATP + Shikimate => ADP + 3-phosphoshikimate  (cytosol)

11. Phosphoenolpyruvate:3-phosphoshikimate (rxn02476), EC 2.5.1.19
   Phosphoenolpyruvate + 3-phosphoshikimate <=> Phosphate + H+ + 5-O--1-Carboxyvinyl-3-phosphoshikimate  (cytosol)

12. 5-O-(1-Carboxyvinyl)-3-phosphoshikimate phosphate-lyase (rxn01255), EC 4.2.3.5
   5-O--1-Carboxyvinyl-3-phosphoshikimate => Phosphate + H+ + Chorismate  (cytosol)

13. Chorismate pyruvate-lyase (amino-accepting) (rxn00726), EC 4.1.3.27
   NH3 + Chorismate => H2O + Pyruvate + H+ + Anthranilate  (cytosol)

14. N-(5-Phospho-D-ribosyl)anthranilate:pyrophosphate (rxn00791), EC 2.4.2.18
   Anthranilate + PRPP => PPi + N-5-phosphoribosyl-anthranilate  (cytosol)

15. N-(5-Phospho-beta-D-ribosyl)anthranilate ketol-isomerase (rxn02508), EC 5.3.1.24
   N-5-phosphoribosyl-anthranilate <=> 1-(2-carboxyphenylamino)-1-deoxyribulose 5-phosphate  (cytosol)

16. 1-(2-Carboxyphenylamino)-1-deoxy-D-ribulose-5-phosphate (rxn02507), EC 4.1.1.48
   H+ + 1-(2-carboxyphenylamino)-1-deoxyribulose 5-phosphate => H2O + CO2 + Indoleglycerol phosphate  (cytosol)

17. Chorismate pyruvate-lyase (amino-accepting) (rxn00727), EC 4.1.3.27
   L-Glutamine + Chorismate => Pyruvate + L-Glutamate + H+ + Anthranilate  (cytosol)

18. Chorismate pyruvatemutase (rxn01256), EC 5.4.99.5
   Chorismate => Prephenate  (cytosol)